One subsystem of M2_S150.asm1 (Gibbons-Lab/2023_cdiff_venturelli), a genome-scale metabolic model of an organism or community that the file does not name: 4 reactions and 3 genes.
The model file names no subsystems; reactions are grouped by the subsystem or pathway that their identifiers have in BiGG, VMH, KEGG or MetaCyc, so a group may be only a fragment of its pathway.

1. Hydroxymethylglutaryl-CoA lyase, EC 4.1.3.4
   Hydroxymethylglutaryl CoA => Acetoacetate + Acetyl-CoA  (cytosol)
   Genes: M2_S150_k141_100_19

2. MECDPDH4E
   2-C-methyl-D-erythritol 2,4-cyclodiphosphate + Reduced ferredoxin + H+ <=> Oxidized ferredoxin + 1-hydroxy-2-methyl-2-(E)-butenyl 4-diphosphate + H2O  (cytosol)
   Genes: M2_S150_k141_114_600

3. 1-hydroxy-2-methyl-2-(E)-butenyl 4-diphosphate reductase (dmpp), EC 1.17.1.2
   1-hydroxy-2-methyl-2-(E)-butenyl 4-diphosphate + H+ + Nicotinamide adenine dinucleotide phosphate - reduced => Dimethylallyl diphosphate + H2O + Nicotinamide adenine dinucleotide phosphate  (cytosol)
   Genes: M2_S150_k141_92_107

4. 1-hydroxy-2-methyl-2-(E)-butenyl 4-diphosphate reductase (ipdp), EC 1.17.1.2
   1-hydroxy-2-methyl-2-(E)-butenyl 4-diphosphate + H+ + Nicotinamide adenine dinucleotide phosphate - reduced => H2O + Isopentenyl diphosphate + Nicotinamide adenine dinucleotide phosphate  (cytosol)
   Genes: M2_S150_k141_92_107

Subsystem: Terpenoid backbone biosynthesis